Monobactam biosynthesis - Micromonospora sp. B006
KEGG pathway micb00261
Organism: Micromonospora sp. B006 (Prokaryotes > Bacteria > Actinomycetota > Micromonospora)
Derived from the reference map by orthology, which does not show that the pathway is active here.
Class: Metabolism > Biosynthesis of other secondary metabolites

Monobactams are beta-lactam antibiotics containing a monocyclic beta-lactam nucleus, which is structurally different from penicillin and cephalosporin core structures with another fused ring. This diagram shows biosynthesis of nocardicin A, a naturally occurring monobactam, via the pentapeptide formed by condensation of L-4-hydroxyphenylglycine (L-pHPG), L-arginine and L-serine. Other naturally occurring monobactams are also shown but the biosynthetic pathway is not yet fully characterized. Sulfazecin and other 3-aminomonobactamic acid derivatives are derived from serine or threonine, and tabtoxinine-beta-lactam is a phytotoxin. Aztreonam, a synthetic monobactam originally isolated as SQ 26,180 from Chromobacterium violaceum, is the first clinically used monobactam.

[Reactions]
L-4-Hydroxyphenylglycine + L-Arginine + L-Serine => Nocardicin G. 5 ATP + 3 L-4-Hydroxyphenylglycine + L-Arginine + L-Serine + H2O <=> 5 AMP + 5 Diphosphate + Nocardicin G + L-4-Hydroxyphenylglycyl-L-arginine (R10880). Catalysed by MbtH protein: MicB006_5892.
L-Aspartate => 4-Phospho-L-aspartate. ATP + L-Aspartate <=> ADP + 4-Phospho-L-aspartate (R00480, EC 2.7.2.4). Catalysed by aspartate kinase: MicB006_1986, MicB006_2905.
Sulfate => Adenylyl sulfate. ATP + Sulfate <=> Diphosphate + Adenylyl sulfate (R00529, EC 2.7.7.4). Catalysed by sulfate adenylyltransferase subunit 1: MicB006_0793; sulfate adenylyltransferase subunit 2: MicB006_0792; sulfate adenylyltransferase: MicB006_4386.
Pyruvate + L-Aspartate 4-semialdehyde => (2S,4S)-4-Hydroxy-2,3,4,5-tetrahydrodipicolinate. L-Aspartate 4-semialdehyde + Pyruvate <=> (2S,4S)-4-Hydroxy-2,3,4,5-tetrahydrodipicolinate + H2O (R10147, EC 4.3.3.7). Catalysed by 4-hydroxy-tetrahydrodipicolinate synthase: MicB006_1522, MicB006_5783.
(2S,4S)-4-Hydroxy-2,3,4,5-tetrahydrodipicolinate => 2,3,4,5-Tetrahydrodipicolinate. 2,3,4,5-Tetrahydrodipicolinate + NAD+ + H2O <=> (2S,4S)-4-Hydroxy-2,3,4,5-tetrahydrodipicolinate + NADH + H+ (R04198, EC 1.17.1.8). Catalysed by 4-hydroxy-tetrahydrodipicolinate reductase: MicB006_1514.
(2S,4S)-4-Hydroxy-2,3,4,5-tetrahydrodipicolinate => 2,3,4,5-Tetrahydrodipicolinate. 2,3,4,5-Tetrahydrodipicolinate + NADP+ + H2O <=> (2S,4S)-4-Hydroxy-2,3,4,5-tetrahydrodipicolinate + NADPH + H+ (R04199, EC 1.17.1.8). Catalysed by 4-hydroxy-tetrahydrodipicolinate reductase: MicB006_1514.
L-Tyrosine + 4-Hydroxyphenylglyoxylate => L-4-Hydroxyphenylglycine + 3-(4-Hydroxyphenyl)pyruvate. 4-Hydroxyphenylglyoxylate + L-Tyrosine <=> L-4-Hydroxyphenylglycine + 3-(4-Hydroxyphenyl)pyruvate (R06626, EC 2.6.1.103). Catalysed by (S)-3,5-dihydroxyphenylglycine transaminase: MicB006_2521.
3-(4-Hydroxyphenyl)pyruvate => (S)-4-Hydroxymandelate. 3-(4-Hydroxyphenyl)pyruvate + Oxygen <=> (S)-4-Hydroxymandelate + CO2 (R06632, EC 1.13.11.46). Catalysed by 4-hydroxymandelate synthase: MicB006_2537.
(S)-4-Hydroxymandelate => 4-Hydroxyphenylglyoxylate. (S)-4-Hydroxymandelate + Oxygen <=> 4-Hydroxyphenylglyoxylate + Hydrogen peroxide (R06633, EC 1.1.3.46). Catalysed by 4-hydroxymandelate oxidase: MicB006_2522, MicB006_2968.

[Other genes on the map]
MicB006_1985: aspartate-semialdehyde dehydrogenase [K00133; EC 1.2.1.11]
MicB006_4032: aspartate-semialdehyde dehydrogenase [K00133; EC 1.2.1.11]

[Compounds on the reference map, across all species]
S-Adenosyl-L-methionine; Pyruvate; L-Aspartate; Sulfate; L-Arginine; L-Serine; L-Tyrosine; L-Threonine; Adenylyl sulfate; L-Aspartate 4-semialdehyde; Isonocardicin A; 3-(4-Hydroxyphenyl)pyruvate; Nocardicin E; Nocardicin A; 4-Phospho-L-aspartate; (S)-4-Hydroxymandelate; 4-Hydroxyphenylglyoxylate; 2,3,4,5-Tetrahydrodipicolinate; N-Acetyl-L-2-amino-6-oxopimelate; L-4-Hydroxyphenylglycine; SQ 26180; Nocardicin C; Isonocardicin C; Nocardicin G; (2S,4S)-4-Hydroxy-2,3,4,5-tetrahydrodipicolinate; C20911; C20912; C20913; C20914; C20915; C20916; Tabtoxin; Tabtoxinine-beta-lactam; Isotabtoxin; Tabtoxinine-delta-lactam; N1-Acetyl-tabtoxinine-beta-lactam; Sulfazecin; MM 42842; 3alpha-Hydroxy-3-aminoacylmonobactamic acid

[Related pathways]
Alanine, aspartate and glutamate metabolism; Glycine, serine and threonine metabolism; Lysine biosynthesis; Phenylalanine, tyrosine and tryptophan biosynthesis
